Nucleotide metabolism - Candidatus Paraimprobicoccus trichonymphae
KEGG pathway ptrh01232
Organism: Candidatus Paraimprobicoccus trichonymphae (Prokaryotes > Bacteria > Clostridia > Paraimprobicoccus)
Projected from a reference pathway through KEGG orthologs, so not all of it need apply to this organism.
Class: Pathway map

Pyrimidine ribonucleotide biosynthesis, UMP => UDP/UTP,CDP/CTP (module M00052, partly present):
1. UMP <=> UDP. ATP + UMP <=> ADP + UDP (R00158, EC 2.7.4.22). Catalysed by uridylate kinase: RsTaC01_0405.
2. UDP <=> UTP. Reaction R00156. No gene is listed for this step.
3. UTP => CTP. ATP + UTP + Ammonia <=> ADP + Orthophosphate + CTP (R00571, EC 6.3.4.2). Catalysed by CTP synthase: RsTaC01_0501. Alternatively: ATP + UTP + L-Glutamine + H2O <=> ADP + Orthophosphate + CTP + L-Glutamate (R00573, EC 6.3.4.2). Catalysed by CTP synthase: RsTaC01_0501.
4. CTP <=> CDP. Reaction R00570. No gene is listed for this step.

Pyrimidine deoxyribonucleotide biosynthesis, UDP => dTTP (module M00938, partly present):
1. UDP <=> dUDP. Reaction R02018. No gene is listed for this step.
2. dUDP <=> dUTP. Reaction R02331. No gene is listed for this step.
3. dUTP => dUMP. dUTP + H2O <=> dUMP + Diphosphate (R02100, EC 3.6.1.23). Catalysed by dUTP diphosphatase: RsTaC01_0059.
4. dUMP => dTMP. 5,10-Methylenetetrahydrofolate + dUMP + NADPH + H+ <=> Tetrahydrofolate + dTMP + NADP+ (R06613, EC 2.1.1.148). Catalysed by thymidylate synthase (FAD): RsTaC01_0695.
5. dTMP => dTDP. ATP + dTMP <=> ADP + dTDP (R02094, EC 2.7.4.9). Catalysed by dTMP kinase: RsTaC01_0432.
6. dTDP <=> dTTP. Reaction R02093. No gene is listed for this step.

Further reactions:
  Adenosine => Inosine. Adenosine + H2O <=> Inosine + Ammonia (R01560, EC 3.5.4.4). Catalysed by purine-nucleoside/S-methyl-5'-thioadenosine phosphorylase / adenosine deaminase: RsTaC01_0135.
  Inosine <=> Hypoxanthine. Inosine + Orthophosphate <=> Hypoxanthine + alpha-D-Ribose 1-phosphate (R01863, EC 2.4.2.1). Catalysed by purine-nucleoside/S-methyl-5'-thioadenosine phosphorylase / adenosine deaminase: RsTaC01_0135.
  AMP <=> ADP. ATP + AMP <=> 2 ADP (R00127, EC 2.7.4.3). Catalysed by adenylate kinase: RsTaC01_0670.
  GMP <=> GDP. ATP + GMP <=> ADP + GDP (R00332, EC 2.7.4.8). Catalysed by guanylate kinase: RsTaC01_0434.
  Guanosine <=> Guanine. Guanosine + Orthophosphate <=> Guanine + alpha-D-Ribose 1-phosphate (R02147, EC 2.4.2.1). Catalysed by purine-nucleoside/S-methyl-5'-thioadenosine phosphorylase / adenosine deaminase: RsTaC01_0135.
  dGMP <=> dGDP. ATP + dGMP <=> ADP + dGDP (R02090, EC 2.7.4.8). Catalysed by guanylate kinase: RsTaC01_0434.
  Uridine <=> Uracil. Uridine + Orthophosphate <=> Uracil + alpha-D-Ribose 1-phosphate (R01876, EC 2.4.2.2). Catalysed by pyrimidine-nucleoside phosphorylase: RsTaC01_0704.
  CMP <=> CDP. ATP + CMP <=> ADP + CDP (R00512, EC 2.7.4.25). Catalysed by CMP/dCMP kinase: RsTaC01_0602.
  Cytidine <=> Cytosine. Cytidine + Orthophosphate <=> Cytosine + alpha-D-Ribose 1-phosphate (R02296, EC 2.4.2.2). Catalysed by pyrimidine-nucleoside phosphorylase: RsTaC01_0704.
  dUMP => dUDP. ATP + dUMP <=> ADP + dUDP (R02098, EC 2.7.4.9). Catalysed by dTMP kinase: RsTaC01_0432.
  Deoxyuridine => dUMP. ATP + Deoxyuridine <=> ADP + dUMP (R02099, EC 2.7.1.21). Catalysed by thymidine kinase: RsTaC01_0977.
  dCMP <=> dCDP. ATP + dCMP <=> ADP + dCDP (R01665, EC 2.7.4.25). Catalysed by CMP/dCMP kinase: RsTaC01_0602.
  Thymidine => dTMP. ATP + Thymidine <=> ADP + dTMP (R01567, EC 2.7.1.21). Catalysed by thymidine kinase: RsTaC01_0977.
  Thymidine <=> Thymine. Thymidine + Orthophosphate <=> Thymine + 2-Deoxy-D-ribose 1-phosphate (R01570, EC 2.4.2.2). Catalysed by pyrimidine-nucleoside phosphorylase: RsTaC01_0704.
  Adenosine <=> Adenine. Adenosine + Orthophosphate <=> Adenine + alpha-D-Ribose 1-phosphate (R01561, EC 2.4.2.1). Catalysed by purine-nucleoside/S-methyl-5'-thioadenosine phosphorylase / adenosine deaminase: RsTaC01_0135.
  ATP => dATP. ATP + Formate <=> dATP + CO2 + H2O (R11634, EC 1.1.98.6). Catalysed by ribonucleoside-triphosphate reductase (formate): RsTaC01_1095.
  GTP => dGTP. GTP + Formate <=> dGTP + CO2 + H2O (R11633, EC 1.1.98.6). Catalysed by ribonucleoside-triphosphate reductase (formate): RsTaC01_1095.
  UTP => dUTP. UTP + Formate <=> dUTP + CO2 + H2O (R11635, EC 1.1.98.6). Catalysed by ribonucleoside-triphosphate reductase (formate): RsTaC01_1095.
  CTP => dCTP. CTP + Formate <=> dCTP + CO2 + H2O (R11636, EC 1.1.98.6). Catalysed by ribonucleoside-triphosphate reductase (formate): RsTaC01_1095.
  dAMP <=> dADP. ATP + dAMP <=> ADP + dADP (R01547, EC 2.7.4.3). Catalysed by adenylate kinase: RsTaC01_0670.
